Biosynthesis of amino acids - Paraburkholderia sabiae
KEGG pathway psaa01230
Organism: Paraburkholderia sabiae (Prokaryotes > Bacteria > Betaproteobacteria > Paraburkholderia)
Derived from the reference map by orthology, which does not show that the pathway is active here.
Class: Pathway map

This map presents a modular architecture of the biosynthesis pathways of twenty amino acids, which may be viewed as consisting of the core part and its extensions. The core part is the KEGG module for conversion of three-carbon compounds from glyceraldehyde-3P to pyruvate, together with the pathways around serine and glycine. This KEGG module is the most conserved one in the KEGG MODULE database and is found in almost all the completely sequenced genomes. The extensions are the pathways containing the reaction modules RM001, RM033, RM032, and RM002 for biosynthesis of branched-chain amino acids (left) and basic amino acids (bottom), and the pathways for biosynthesis of histidine and aromatic amino acids (top right). It is interesting to note that the so-called essential amino acids that cannot be synthesized in human and other organisms generally appear in these extensions. Furthermore, the bottom extension of basic amino acids appears to be most divergent containing multiple pathways for lysine biosynthesis and multiple gene sets for arginine biosynthesis.

Valine/isoleucine biosynthesis, pyruvate => valine / 2-oxobutanoate => isoleucine (module M00019, complete in this genome)
1) Pyruvate => (S)-2-Acetolactate. (S)-2-Acetolactate + CO2 <=> 2 Pyruvate (R00226, EC 2.2.1.6). Catalysed by acetolactate synthase I/II/III large subunit: QEN71_16935, QEN71_24220, QEN71_24490, QEN71_29225, QEN71_31345, ilvB (QEN71_38245), ilvB (QEN71_40210); acetolactate synthase I/III small subunit: ilvN (QEN71_24215).
2) (S)-2-Acetolactate <=> 3-Hydroxy-3-methyl-2-oxobutanoic acid (R05071, EC 1.1.1.86). Catalysed by ketol-acid reductoisomerase: ilvC (QEN71_24210), ilvC (QEN71_35985).
3) 3-Hydroxy-3-methyl-2-oxobutanoic acid => (R)-2,3-Dihydroxy-3-methylbutanoate. (R)-2,3-Dihydroxy-3-methylbutanoate + NADP+ <=> 3-Hydroxy-3-methyl-2-oxobutanoic acid + NADPH + H+ (R04440, EC 1.1.1.86). Catalysed by ketol-acid reductoisomerase: ilvC.
  Alternative to steps 2-3: (S)-2-Acetolactate => (R)-2,3-Dihydroxy-3-methylbutanoate. (R)-2,3-Dihydroxy-3-methylbutanoate + NADP+ <=> (S)-2-Acetolactate + NADPH + H+ (R04439, EC 1.1.1.86). Catalysed by ketol-acid reductoisomerase: ilvC.
4) (R)-2,3-Dihydroxy-3-methylbutanoate => 3-Methyl-2-oxobutanoic acid. (R)-2,3-Dihydroxy-3-methylbutanoate <=> 3-Methyl-2-oxobutanoic acid + H2O (R04441, EC 4.2.1.9). Catalysed by dihydroxy-acid dehydratase: ilvD (QEN71_21090), ilvD (QEN71_25180), ilvD (QEN71_35705).
5) 3-Methyl-2-oxobutanoic acid <=> L-Valine. L-Valine + 2-Oxoglutarate <=> 3-Methyl-2-oxobutanoic acid + L-Glutamate (R01214, EC 2.6.1.42). Catalysed by branched-chain amino acid aminotransferase: QEN71_02410.
6) New starting compound: 2-Oxobutanoate => (S)-2-Aceto-2-hydroxybutanoate. Pyruvate + 2-Oxobutanoate <=> (S)-2-Aceto-2-hydroxybutanoate + CO2 (R08648, EC 2.2.1.6). Catalysed by acetolactate synthase I/II/III large subunit: QEN71_16935, QEN71_24220, QEN71_24490, QEN71_29225, QEN71_31345, ilvB; acetolactate synthase I/III small subunit: ilvN.
7) (S)-2-Aceto-2-hydroxybutanoate <=> (R)-3-Hydroxy-3-methyl-2-oxopentanoate (R05069, EC 1.1.1.86). Catalysed by ketol-acid reductoisomerase: ilvC.
8) (R)-3-Hydroxy-3-methyl-2-oxopentanoate => (R)-2,3-Dihydroxy-3-methylpentanoate. (R)-2,3-Dihydroxy-3-methylpentanoate + NADP+ <=> (R)-3-Hydroxy-3-methyl-2-oxopentanoate + NADPH + H+ (R05068, EC 1.1.1.86). Catalysed by ketol-acid reductoisomerase: ilvC.
9) (R)-2,3-Dihydroxy-3-methylpentanoate => (S)-3-Methyl-2-oxopentanoic acid. (R)-2,3-Dihydroxy-3-methylpentanoate <=> (S)-3-Methyl-2-oxopentanoic acid + H2O (R05070, EC 4.2.1.9). Catalysed by dihydroxy-acid dehydratase: ilvD.
10) (S)-3-Methyl-2-oxopentanoic acid <=> L-Isoleucine. L-Isoleucine + 2-Oxoglutarate <=> (S)-3-Methyl-2-oxopentanoic acid + L-Glutamate (R02199, EC 2.6.1.42). Catalysed by branched-chain amino acid aminotransferase: QEN71_02410.

Lysine biosynthesis, succinyl-DAP pathway, aspartate => lysine (module M00016, complete in this genome)
1) L-Aspartate => 4-Phospho-L-aspartate. ATP + L-Aspartate <=> ADP + 4-Phospho-L-aspartate (R00480, EC 2.7.2.4). Catalysed by aspartate kinase: QEN71_06150.
2) 4-Phospho-L-aspartate => L-Aspartate 4-semialdehyde. L-Aspartate 4-semialdehyde + Orthophosphate + NADP+ <=> 4-Phospho-L-aspartate + NADPH + H+ (R02291, EC 1.2.1.11). Catalysed by aspartate-semialdehyde dehydrogenase: asd (QEN71_17625).
3) L-Aspartate 4-semialdehyde => (2S,4S)-4-Hydroxy-2,3,4,5-tetrahydrodipicolinate. L-Aspartate 4-semialdehyde + Pyruvate <=> (2S,4S)-4-Hydroxy-2,3,4,5-tetrahydrodipicolinate + H2O (R10147, EC 4.3.3.7). Catalysed by 4-hydroxy-tetrahydrodipicolinate synthase: dapA (QEN71_05940), QEN71_11050, dapA (QEN71_20635), dapA (QEN71_30490), QEN71_34270, QEN71_35835, QEN71_35885, QEN71_39620, QEN71_41280.
4) (2S,4S)-4-Hydroxy-2,3,4,5-tetrahydrodipicolinate => 2,3,4,5-Tetrahydrodipicolinate. 2,3,4,5-Tetrahydrodipicolinate + NAD+ + H2O <=> (2S,4S)-4-Hydroxy-2,3,4,5-tetrahydrodipicolinate + NADH + H+ (R04198, EC 1.17.1.8). Catalysed by 4-hydroxy-tetrahydrodipicolinate reductase: dapB (QEN71_26965). Alternatively: 2,3,4,5-Tetrahydrodipicolinate + NADP+ + H2O <=> (2S,4S)-4-Hydroxy-2,3,4,5-tetrahydrodipicolinate + NADPH + H+ (R04199, EC 1.17.1.8). Catalysed by 4-hydroxy-tetrahydrodipicolinate reductase: dapB.
5) 2,3,4,5-Tetrahydrodipicolinate => N-Succinyl-2-L-amino-6-oxoheptanedioate. Succinyl-CoA + 2,3,4,5-Tetrahydrodipicolinate + H2O <=> CoA + N-Succinyl-2-L-amino-6-oxoheptanedioate (R04365, EC 2.3.1.117). Catalysed by 2,3,4,5-tetrahydropyridine-2,6-dicarboxylate N-succinyltransferase: dapD (QEN71_06365).
6) N-Succinyl-2-L-amino-6-oxoheptanedioate => N-Succinyl-LL-2,6-diaminoheptanedioate. N-Succinyl-LL-2,6-diaminoheptanedioate + 2-Oxoglutarate <=> N-Succinyl-2-L-amino-6-oxoheptanedioate + L-Glutamate (R04475, EC 2.6.1.17). Catalysed by acetylornithine/N-succinyldiaminopimelate aminotransferase: QEN71_03130; N-succinyldiaminopimelate aminotransferase: dapC (QEN71_06370).
7) N-Succinyl-LL-2,6-diaminoheptanedioate => LL-2,6-Diaminoheptanedioate. N-Succinyl-LL-2,6-diaminoheptanedioate + H2O <=> Succinate + LL-2,6-Diaminoheptanedioate (R02734, EC 3.5.1.18). Catalysed by succinyl-diaminopimelate desuccinylase: dapE (QEN71_06355).
8) LL-2,6-Diaminoheptanedioate <=> meso-2,6-Diaminoheptanedioate (R02735, EC 5.1.1.7). Catalysed by diaminopimelate epimerase: dapF (QEN71_00365).
9) meso-2,6-Diaminoheptanedioate => L-Lysine. meso-2,6-Diaminoheptanedioate <=> L-Lysine + CO2 (R00451, EC 4.1.1.20). Catalysed by diaminopimelate decarboxylase: lysA (QEN71_28075).

Histidine biosynthesis, PRPP => histidine (module M00026, complete in this genome)
1) 5-Phospho-alpha-D-ribose 1-diphosphate => 1-(5-Phospho-D-ribosyl)-ATP. 1-(5-Phospho-D-ribosyl)-ATP + Diphosphate <=> ATP + 5-Phospho-alpha-D-ribose 1-diphosphate (R01071, EC 2.4.2.17). Catalysed by ATP phosphoribosyltransferase: hisG (QEN71_27865); ATP phosphoribosyltransferase regulatory subunit: QEN71_06025.
2) 1-(5-Phospho-D-ribosyl)-ATP => Phosphoribosyl-AMP. 1-(5-Phospho-D-ribosyl)-ATP + H2O <=> Phosphoribosyl-AMP + Diphosphate (R04035, EC 3.6.1.31). Catalysed by phosphoribosyl-ATP pyrophosphohydrolase: QEN71_27820.
3) Phosphoribosyl-AMP => 5-(5-Phospho-D-ribosylaminoformimino)-1-(5-phosphoribosyl)-imidazole-4-carboxamide. Phosphoribosyl-AMP + H2O <=> 5-(5-Phospho-D-ribosylaminoformimino)-1-(5-phosphoribosyl)-imidazole-4-carboxamide (R04037, EC 3.5.4.19). Catalysed by phosphoribosyl-AMP cyclohydrolase: hisI (QEN71_27825).
4) 5-(5-Phospho-D-ribosylaminoformimino)-1-(5-phosphoribosyl)-imidazole-4-carboxamide <=> N-(5'-Phospho-D-1'-ribulosylformimino)-5-amino-1-(5''-phospho-D-ribosyl)-4-imidazolecarboxamide (R04640, EC 5.3.1.16). Catalysed by phosphoribosylformimino-5-aminoimidazole carboxamide ribotide isomerase: hisA (QEN71_27835), QEN71_32715.
5) N-(5'-Phospho-D-1'-ribulosylformimino)-5-amino-1-(5''-phospho-D-ribosyl)-4-imidazolecarboxamide => D-erythro-1-(Imidazol-4-yl)glycerol 3-phosphate. N-(5'-Phospho-D-1'-ribulosylformimino)-5-amino-1-(5''-phospho-D-ribosyl)-4-imidazolecarboxamide + L-Glutamine <=> D-erythro-1-(Imidazol-4-yl)glycerol 3-phosphate + 1-(5'-Phosphoribosyl)-5-amino-4-imidazolecarboxamide + L-Glutamate (R04558, EC 4.3.2.10). Catalysed by imidazole glycerol-phosphate synthase subunit HisF: hisF (QEN71_27830); imidazole glycerol-phosphate synthase subunit HisH: hisH (QEN71_27840).
6) D-erythro-1-(Imidazol-4-yl)glycerol 3-phosphate => 3-(Imidazol-4-yl)-2-oxopropyl phosphate. D-erythro-1-(Imidazol-4-yl)glycerol 3-phosphate <=> 3-(Imidazol-4-yl)-2-oxopropyl phosphate + H2O (R03457, EC 4.2.1.19). Catalysed by imidazoleglycerol-phosphate dehydratase: hisB (QEN71_27850).
7) 3-(Imidazol-4-yl)-2-oxopropyl phosphate => L-Histidinol phosphate. L-Histidinol phosphate + 2-Oxoglutarate <=> 3-(Imidazol-4-yl)-2-oxopropyl phosphate + L-Glutamate (R03243, EC 2.6.1.9). Catalysed by histidinol-phosphate aminotransferase: hisC (QEN71_01680), hisC (QEN71_04075), hisC (QEN71_27855).
8) L-Histidinol phosphate => L-Histidinol. L-Histidinol phosphate + H2O <=> L-Histidinol + Orthophosphate (R03013, EC 3.1.3.15). Catalysed by histidinol-phosphatase: QEN71_26455.
9) L-Histidinol => L-Histidinal. L-Histidinol + NAD+ <=> L-Histidinal + NADH + H+ (R03012, EC 1.1.1.23). Catalysed by histidinol dehydrogenase: hisD (QEN71_27860).
10) L-Histidinal => L-Histidine. L-Histidinal + H2O + NAD+ <=> L-Histidine + NADH + H+ (R01163, EC 1.1.1.23). Catalysed by histidinol dehydrogenase: hisD.

Shikimate pathway, phosphoenolpyruvate + erythrose-4P => chorismate (module M00022, complete in this genome)
1) Phosphoenolpyruvate + D-Erythrose 4-phosphate => 2-Dehydro-3-deoxy-D-arabino-heptonate 7-phosphate. Phosphoenolpyruvate + D-Erythrose 4-phosphate + H2O <=> 2-Dehydro-3-deoxy-D-arabino-heptonate 7-phosphate + Orthophosphate (R01826, EC 2.5.1.54). Catalysed by 3-deoxy-7-phosphoheptulonate synthase: QEN71_16295, aroG (QEN71_26555).
2) 2-Dehydro-3-deoxy-D-arabino-heptonate 7-phosphate => 3-Dehydroquinate. 2-Dehydro-3-deoxy-D-arabino-heptonate 7-phosphate <=> 3-Dehydroquinate + Orthophosphate (R03083, EC 4.2.3.4). Catalysed by 3-dehydroquinate synthase: aroB (QEN71_28030).
3) 3-Dehydroquinate => 3-Dehydroshikimate. 3-Dehydroquinate <=> 3-Dehydroshikimate + H2O (R03084, EC 4.2.1.10). Catalysed by 3-dehydroquinate dehydratase II: aroQ (QEN71_27155), aroQ (QEN71_37240), QEN71_38800.
4) 3-Dehydroshikimate => Shikimate. Shikimate + NADP+ <=> 3-Dehydroshikimate + NADPH + H+ (R02413, EC 1.1.1.25). Catalysed by shikimate dehydrogenase: aroE (QEN71_19455), aroE (QEN71_27125).
5) Shikimate => Shikimate 3-phosphate. ATP + Shikimate <=> ADP + Shikimate 3-phosphate (R02412, EC 2.7.1.71). Catalysed by shikimate kinase: QEN71_28035, QEN71_40050.
6) Shikimate 3-phosphate => 5-O-(1-Carboxyvinyl)-3-phosphoshikimate. Phosphoenolpyruvate + Shikimate 3-phosphate <=> Orthophosphate + 5-O-(1-Carboxyvinyl)-3-phosphoshikimate (R03460, EC 2.5.1.19). Catalysed by 3-phosphoshikimate 1-carboxyvinyltransferase: aroA (QEN71_04085).
7) 5-O-(1-Carboxyvinyl)-3-phosphoshikimate => Chorismate. 5-O-(1-Carboxyvinyl)-3-phosphoshikimate <=> Chorismate + Orthophosphate (R01714, EC 4.2.3.5). Catalysed by chorismate synthase: aroC (QEN71_05215).

Tryptophan biosynthesis, chorismate => tryptophan (module M00023, complete in this genome)
1) Chorismate => Anthranilate. Chorismate + Ammonia <=> Anthranilate + Pyruvate + H2O (R00985, EC 4.1.3.27). Catalysed by anthranilate synthase component I: trpE (QEN71_27545); anthranilate synthase component II: QEN71_27550. Alternatively: Chorismate + L-Glutamine <=> Anthranilate + Pyruvate + L-Glutamate (R00986, EC 4.1.3.27). Catalysed by anthranilate synthase component I: trpE; anthranilate synthase component II: QEN71_27550.
2) Anthranilate => N-(5-Phospho-D-ribosyl)anthranilate. N-(5-Phospho-D-ribosyl)anthranilate + Diphosphate <=> Anthranilate + 5-Phospho-alpha-D-ribose 1-diphosphate (R01073, EC 2.4.2.18). Catalysed by anthranilate phosphoribosyltransferase: trpD (QEN71_27555).
3) N-(5-Phospho-D-ribosyl)anthranilate <=> 1-(2-Carboxyphenylamino)-1-deoxy-D-ribulose 5-phosphate (R03509, EC 5.3.1.24). Catalysed by phosphoribosylanthranilate isomerase: QEN71_17640.
4) 1-(2-Carboxyphenylamino)-1-deoxy-D-ribulose 5-phosphate => Indoleglycerol phosphate. 1-(2-Carboxyphenylamino)-1-deoxy-D-ribulose 5-phosphate <=> Indoleglycerol phosphate + CO2 + H2O (R03508, EC 4.1.1.48). Catalysed by indole-3-glycerol phosphate synthase: trpC (QEN71_27560).
5) Indoleglycerol phosphate => L-Tryptophan. L-Serine + Indoleglycerol phosphate <=> L-Tryptophan + D-Glyceraldehyde 3-phosphate + H2O (R02722, EC 4.2.1.20). Catalysed by tryptophan synthase alpha chain: trpA (QEN71_17655); tryptophan synthase beta chain: trpB (QEN71_17645).

Ornithine biosynthesis, glutamate => ornithine (module M00028, complete in this genome)
1) L-Glutamate => N-Acetyl-L-glutamate. Acetyl-CoA + L-Glutamate <=> CoA + N-Acetyl-L-glutamate (R00259, EC 2.3.1.1). Catalysed by glutamate N-acetyltransferase / amino-acid N-acetyltransferase: argJ (QEN71_27340); amino-acid N-acetyltransferase: argA (QEN71_05620).
2) N-Acetyl-L-glutamate => N-Acetyl-L-glutamate 5-phosphate. ATP + N-Acetyl-L-glutamate <=> ADP + N-Acetyl-L-glutamate 5-phosphate (R02649, EC 2.7.2.8). Catalysed by acetylglutamate kinase: argB (QEN71_00305).
3) N-Acetyl-L-glutamate 5-phosphate => N-Acetyl-L-glutamate 5-semialdehyde. N-Acetyl-L-glutamate 5-semialdehyde + Orthophosphate + NADP+ <=> N-Acetyl-L-glutamate 5-phosphate + NADPH + H+ (R03443, EC 1.2.1.38). Catalysed by N-acetyl-gamma-glutamyl-phosphate reductase: argC (QEN71_28480), argC (QEN71_33720).
4) N-Acetyl-L-glutamate 5-semialdehyde => N-Acetylornithine. N-Acetylornithine + 2-Oxoglutarate <=> N-Acetyl-L-glutamate 5-semialdehyde + L-Glutamate (R02283, EC 2.6.1.11). Catalysed by acetylornithine/N-succinyldiaminopimelate aminotransferase: QEN71_03130.
5) N-Acetylornithine => L-Ornithine. N-Acetylornithine + H2O <=> Acetate + L-Ornithine (R00669, EC 3.5.1.16). Catalysed by acetylornithine deacetylase: argE (QEN71_11205), argE (QEN71_22065). Alternatively: N-Acetylornithine + L-Glutamate <=> L-Ornithine + N-Acetyl-L-glutamate (R02282, EC 2.3.1.35). Catalysed by glutamate N-acetyltransferase / amino-acid N-acetyltransferase: argJ.

Glycolysis, core module involving three-carbon compounds (module M00002, complete in this genome)
1) Glycerone phosphate <=> D-Glyceraldehyde 3-phosphate. D-Glyceraldehyde 3-phosphate <=> Glycerone phosphate (R01015, EC 5.3.1.1). Catalysed by triosephosphate isomerase (TIM): tpiA (QEN71_24160), tpiA (QEN71_41505).
2) D-Glyceraldehyde 3-phosphate <=> 3-Phospho-D-glyceroyl phosphate. D-Glyceraldehyde 3-phosphate + Orthophosphate + NAD+ <=> 3-Phospho-D-glyceroyl phosphate + NADH + H+ (R01061, EC 1.2.1.12). Catalysed by glyceraldehyde 3-phosphate dehydrogenase (phosphorylating): gap (QEN71_27000).
3) 3-Phospho-D-glyceroyl phosphate <=> 3-Phospho-D-glycerate. ATP + 3-Phospho-D-glycerate <=> ADP + 3-Phospho-D-glyceroyl phosphate (R01512, EC 2.7.2.3). Catalysed by phosphoglycerate kinase: QEN71_02425.
4) 3-Phospho-D-glycerate <=> 2-Phospho-D-glycerate. 2-Phospho-D-glycerate <=> 3-Phospho-D-glycerate (R01518, EC 5.4.2.11). Catalysed by 2,3-bisphosphoglycerate-dependent phosphoglycerate mutase: gpmA (QEN71_01445); 2,3-bisphosphoglycerate-dependent phosphoglycerate mutase: QEN71_26800.
5) 2-Phospho-D-glycerate <=> Phosphoenolpyruvate. 2-Phospho-D-glycerate <=> Phosphoenolpyruvate + H2O (R00658, EC 4.2.1.11). Catalysed by enolase 1/2/3: eno (QEN71_05880), eno (QEN71_41500).
6) Phosphoenolpyruvate => Pyruvate. ATP + Pyruvate <=> ADP + Phosphoenolpyruvate (R00200, EC 2.7.1.40). Catalysed by pyruvate kinase: pyk (QEN71_02430), pyk (QEN71_12195), pyk (QEN71_41430).

Threonine biosynthesis, aspartate => homoserine => threonine (module M00018, complete in this genome)
1) L-Aspartate => 4-Phospho-L-aspartate. Reaction R00480 (QEN71_06150), as in step 1 of module M00016.
2) 4-Phospho-L-aspartate => L-Aspartate 4-semialdehyde. Reaction R02291 (asd), as in step 2 of module M00016.
3) L-Aspartate 4-semialdehyde => L-Homoserine. L-Homoserine + NAD+ <=> L-Aspartate 4-semialdehyde + NADH + H+ (R01773, EC 1.1.1.3). Catalysed by homoserine dehydrogenase: QEN71_22400. Alternatively: L-Homoserine + NADP+ <=> L-Aspartate 4-semialdehyde + NADPH + H+ (R01775, EC 1.1.1.3). Catalysed by homoserine dehydrogenase: QEN71_22400.
4) L-Homoserine => O-Phospho-L-homoserine. ATP + L-Homoserine <=> ADP + O-Phospho-L-homoserine (R01771, EC 2.7.1.39). Catalysed by homoserine kinase type II: QEN71_17850.
5) O-Phospho-L-homoserine => L-Threonine. O-Phospho-L-homoserine + H2O <=> L-Threonine + Orthophosphate (R01466, EC 4.2.3.1). Catalysed by threonine synthase: QEN71_18570, thrC (QEN71_22395), QEN71_40235, QEN71_40285, QEN71_41225.

Pentose phosphate pathway, non-oxidative phase, fructose-6P => ribose-5P (module M00007, complete in this genome)
1) D-Fructose 6-phosphate + D-Glyceraldehyde 3-phosphate <=> D-Erythrose 4-phosphate + D-Xylulose 5-phosphate (R01067, EC 2.2.1.1). Catalysed by transketolase: tkt (QEN71_11540), QEN71_11590, QEN71_11595, tkt (QEN71_27005).
2) D-Erythrose 4-phosphate + D-Fructose 6-phosphate <=> Sedoheptulose 7-phosphate + D-Glyceraldehyde 3-phosphate. Sedoheptulose 7-phosphate + D-Glyceraldehyde 3-phosphate <=> D-Erythrose 4-phosphate + D-Fructose 6-phosphate (R08575, EC 2.2.1.2). Catalysed by transaldolase: tal (QEN71_24590).
3) Sedoheptulose 7-phosphate + D-Glyceraldehyde 3-phosphate <=> D-Ribose 5-phosphate + D-Xylulose 5-phosphate (R01641, EC 2.2.1.1). Catalysed by transketolase: tkt, QEN71_11590, QEN71_11595.
4) D-Xylulose 5-phosphate <=> D-Ribulose 5-phosphate. D-Ribulose 5-phosphate <=> D-Xylulose 5-phosphate (R01529, EC 5.1.3.1). Catalysed by ribulose-phosphate 3-epimerase: rpe (QEN71_27535).
5) D-Ribulose 5-phosphate <=> D-Ribose 5-phosphate. D-Ribose 5-phosphate <=> D-Ribulose 5-phosphate (R01056, EC 5.3.1.6). Catalysed by ribose 5-phosphate isomerase A: rpiA (QEN71_22900).

Serine biosynthesis, glycerate-3P => serine (module M00020, complete in this genome)
1) 3-Phospho-D-glycerate <=> 3-Phosphonooxypyruvate. 3-Phospho-D-glycerate + NAD+ <=> 3-Phosphonooxypyruvate + NADH + H+ (R01513, EC 1.1.1.95). Catalysed by D-3-phosphoglycerate dehydrogenase / 2-oxoglutarate reductase: QEN71_00125, QEN71_12095.
2) 3-Phosphonooxypyruvate <=> O-Phospho-L-serine. O-Phospho-L-serine + 2-Oxoglutarate <=> 3-Phosphonooxypyruvate + L-Glutamate (R04173, EC 2.6.1.52). Catalysed by phosphoserine aminotransferase: serC (QEN71_04065).
3) O-Phospho-L-serine => L-Serine. O-Phospho-L-serine + H2O <=> L-Serine + Orthophosphate (R00582, EC 3.1.3.3). Catalysed by phosphoserine phosphatase: serB (QEN71_22155).

Phenylalanine biosynthesis, chorismate => phenylpyruvate => phenylalanine (module M00024, complete in this genome)
1) Chorismate <=> Prephenate (R01715, EC 5.4.99.5). Catalysed by chorismate mutase: QEN71_03710; chorismate mutase / prephenate dehydratase: pheA (QEN71_04070).
2) Prephenate => Phenylpyruvate. Prephenate <=> Phenylpyruvate + H2O + CO2 (R01373, EC 4.2.1.51, 4.2.1.91). Catalysed by cyclohexadienyl dehydratase: QEN71_29265; chorismate mutase / prephenate dehydratase: pheA.
3) Phenylpyruvate => L-Phenylalanine. L-Phenylalanine + 2-Oxoglutarate <=> Phenylpyruvate + L-Glutamate (R00694, EC 2.6.1.57, 2.6.1.9). Catalysed by histidinol-phosphate aminotransferase: hisC; aromatic-amino-acid transaminase: QEN71_09725, QEN71_23870.

Tyrosine biosynthesis, chorismate => HPP => tyrosine (module M00025, complete in this genome)
1) Chorismate => Prephenate. Reaction R01715 (QEN71_03710, pheA), as in step 1 of module M00024.
2) Prephenate => 3-(4-Hydroxyphenyl)pyruvate. Prephenate + NAD+ <=> 3-(4-Hydroxyphenyl)pyruvate + CO2 + NADH + H+ (R01728, EC 1.3.1.12). Catalysed by prephenate dehydrogenase: QEN71_04080.
3) 3-(4-Hydroxyphenyl)pyruvate => L-Tyrosine. L-Tyrosine + 2-Oxoglutarate <=> 3-(4-Hydroxyphenyl)pyruvate + L-Glutamate (R00734, EC 2.6.1.57, 2.6.1.9). Catalysed by histidinol-phosphate aminotransferase: hisC; aromatic-amino-acid transaminase: QEN71_09725, QEN71_23870.

Citrate cycle, first carbon oxidation, oxaloacetate => 2-oxoglutarate (module M00010, complete in this genome)
1) Oxaloacetate + Acetyl-CoA => Citrate. Citrate + CoA <=> Acetyl-CoA + H2O + Oxaloacetate (R00351, EC 2.3.3.1, 2.3.3.5). Catalysed by citrate synthase: QEN71_02900, gltA (QEN71_11110), gltA (QEN71_17600), QEN71_38515, QEN71_39020; 2-methylcitrate synthase: prpC (QEN71_17550), prpC (QEN71_31060).
2) Citrate => Isocitrate. Citrate <=> cis-Aconitate + H2O (R01325, EC 4.2.1.3). Catalysed by aconitate hydratase 2 / 2-methylisocitrate dehydratase: acnB (QEN71_19730); aconitate hydratase A / 2-methylisocitrate dehydratase: acnA (QEN71_17535), acnA (QEN71_41375). Then: Isocitrate <=> cis-Aconitate + H2O (R01900, EC 4.2.1.3). Catalysed by aconitate hydratase 2 / 2-methylisocitrate dehydratase: acnB; aconitate hydratase A / 2-methylisocitrate dehydratase: acnA. Alternatively: Citrate <=> Isocitrate (R01324, EC 4.2.1.3). Catalysed by aconitate hydratase 2 / 2-methylisocitrate dehydratase: acnB; aconitate hydratase A / 2-methylisocitrate dehydratase: acnA.
3) Isocitrate => 2-Oxoglutarate. Isocitrate + NADP+ <=> Oxalosuccinate + NADPH + H+ (R01899, EC 1.1.1.42). Catalysed by isocitrate dehydrogenase: icd (QEN71_02980), QEN71_09660. Then: Oxalosuccinate <=> 2-Oxoglutarate + CO2 (R00268, EC 1.1.1.42). Catalysed by isocitrate dehydrogenase: icd, QEN71_09660. Alternatively: Isocitrate + NADP+ <=> 2-Oxoglutarate + CO2 + NADPH + H+ (R00267, EC 1.1.1.42). Catalysed by isocitrate dehydrogenase: icd, QEN71_09660.

Proline biosynthesis, glutamate => proline (module M00015, complete in this genome)
1) L-Glutamate => L-Glutamyl 5-phosphate. ATP + L-Glutamate <=> ADP + L-Glutamyl 5-phosphate (R00239, EC 2.7.2.11). Catalysed by glutamate 5-kinase: proB (QEN71_27265).
2) L-Glutamyl 5-phosphate => L-Glutamate 5-semialdehyde. L-Glutamate 5-semialdehyde + Orthophosphate + NADP+ <=> L-Glutamyl 5-phosphate + NADPH + H+ (R03313, EC 1.2.1.41). Catalysed by glutamate-5-semialdehyde dehydrogenase: QEN71_26935.
3) L-Glutamate 5-semialdehyde => (S)-1-Pyrroline-5-carboxylate. L-Glutamate 5-semialdehyde <=> (S)-1-Pyrroline-5-carboxylate + H2O (R03314). Non-enzymatic.
4) (S)-1-Pyrroline-5-carboxylate => L-Proline. L-Proline + NADP+ <=> (S)-1-Pyrroline-5-carboxylate + NADPH + H+ (R01251, EC 1.5.1.2). Catalysed by pyrroline-5-carboxylate reductase: proC (QEN71_26595), QEN71_36460.

Arginine biosynthesis, ornithine => arginine (module M00844, complete in this genome)
1) Carbamoyl phosphate + L-Ornithine => L-Citrulline. Carbamoyl phosphate + L-Ornithine <=> Orthophosphate + L-Citrulline (R01398, EC 2.1.3.3). Catalysed by ornithine carbamoyltransferase: argF (QEN71_02785), QEN71_33035.
2) L-Citrulline + L-Aspartate => N-(L-Arginino)succinate. ATP + L-Citrulline + L-Aspartate <=> AMP + Diphosphate + N-(L-Arginino)succinate (R01954, EC 6.3.4.5). Catalysed by argininosuccinate synthase: argG (QEN71_09235).
3) N-(L-Arginino)succinate => L-Arginine + Fumarate. N-(L-Arginino)succinate <=> Fumarate + L-Arginine (R01086, EC 4.3.2.1). Catalysed by argininosuccinate lyase: argH (QEN71_24965), QEN71_39570.

Cysteine biosynthesis, serine => cysteine (module M00021, complete in this genome)
1) L-Serine => O-Acetyl-L-serine. L-Serine + Acetyl-CoA <=> O-Acetyl-L-serine + CoA (R00586, EC 2.3.1.30). Catalysed by serine O-acetyltransferase: cysE (QEN71_06105), QEN71_18060.
2) O-Acetyl-L-serine + Hydrogen sulfide => L-Cysteine. O-Acetyl-L-serine + Hydrogen sulfide <=> L-Cysteine + Acetate (R00897, EC 2.5.1.47). Catalysed by cysteine synthase: QEN71_36645.

Methionine biosynthesis, aspartate => homoserine => methionine (module M00017, partly present)
1) L-Aspartate => 4-Phospho-L-aspartate. Reaction R00480 (QEN71_06150), as in step 1 of module M00016.
2) 4-Phospho-L-aspartate => L-Aspartate 4-semialdehyde. Reaction R02291 (asd), as in step 2 of module M00016.
3) L-Aspartate 4-semialdehyde => L-Homoserine. Reaction R01773 (QEN71_22400), as in step 3 of module M00018. Alternatively: Reaction R01775 (QEN71_22400), as in step 3 of module M00018.
4) L-Homoserine => O-Succinyl-L-homoserine. Succinyl-CoA + L-Homoserine <=> CoA + O-Succinyl-L-homoserine (R01777, EC 2.3.1.46). Catalysed by homoserine O-acetyltransferase/O-succinyltransferase: QEN71_00290, QEN71_16300; homoserine O-succinyltransferase/O-acetyltransferase: QEN71_42520.
5) O-Succinyl-L-homoserine => L-Cystathionine. Reaction R03260. No gene is listed for this step.
6) From the product of step 3: L-Homoserine => O-Phospho-L-homoserine. Reaction R01771 (QEN71_17850), as in step 4 of module M00018.
7) O-Phospho-L-homoserine => L-Cystathionine. Reaction R13363. No gene is listed for this step.
8) L-Cystathionine => L-Homocysteine. L-Cystathionine + H2O <=> L-Homocysteine + Ammonia + Pyruvate (R01286, EC 4.4.1.13). Catalysed by cysteine-S-conjugate beta-lyase: QEN71_22160.
9) L-Homocysteine => L-Methionine. 5-Methyltetrahydrofolate + L-Homocysteine <=> Tetrahydrofolate + L-Methionine (R00946, EC 2.1.1.13). Catalysed by 5-methyltetrahydrofolate--homocysteine methyltransferase: metH (QEN71_01190), QEN71_01195. Alternatively: 5-Methyltetrahydropteroyltri-L-glutamate + L-Homocysteine <=> Tetrahydropteroyltri-L-glutamate + L-Methionine (R04405, EC 2.1.1.14). Catalysed by 5-methyltetrahydropteroyltriglutamate--homocysteine methyltransferase: metE (QEN71_19720).

Isoleucine biosynthesis, pyruvate => 2-oxobutanoate (module M00535, partly present)
1) Pyruvate => (R)-2-Methylmalate. Reaction R07399. No gene is listed for this step.
2) (R)-2-Methylmalate => 2-Methylmaleate. (R)-2-Methylmalate <=> 2-Methylmaleate + H2O (R03896, EC 4.2.1.35). Catalysed by 3-isopropylmalate/(R)-2-methylmalate dehydratase large subunit: leuC (QEN71_17605), QEN71_39725; 3-isopropylmalate/(R)-2-methylmalate dehydratase small subunit: leuD (QEN71_17615).
3) 2-Methylmaleate => D-erythro-3-Methylmalate. 2-Methylmaleate + H2O <=> D-erythro-3-Methylmalate (R03898, EC 4.2.1.35). Catalysed by 3-isopropylmalate/(R)-2-methylmalate dehydratase large subunit: leuC, QEN71_39725; 3-isopropylmalate/(R)-2-methylmalate dehydratase small subunit: leuD.
4) D-erythro-3-Methylmalate => 2-Oxobutanoate. 2-Oxobutanoate + CO2 + NADH + H+ <=> D-erythro-3-Methylmalate + NAD+ (R00994, EC 1.1.1.85). Catalysed by 3-isopropylmalate dehydrogenase: leuB (QEN71_17620), QEN71_41445.

Further reactions
  N-Acetyl-L-citrulline => L-Citrulline. N-Acetyl-L-citrulline + H2O <=> Acetate + L-Citrulline (R09107, EC 3.5.1.16). Catalysed by acetylornithine deacetylase: argE.
  L-Threonine => 2-Oxobutanoate. L-Threonine <=> 2-Oxobutanoate + Ammonia (R00996, EC 4.3.1.19). Catalysed by threonine dehydratase: ilvA (QEN71_01985), eutB (QEN71_14710), QEN71_22070; L-serine/L-threonine ammonia-lyase: QEN71_09705.
  L-Methionine => S-Adenosyl-L-methionine. Orthophosphate + Diphosphate + S-Adenosyl-L-methionine <=> ATP + L-Methionine + H2O (R00177, EC 2.5.1.6). Catalysed by S-adenosylmethionine synthetase: metK (QEN71_00375).
  S-Adenosyl-L-homocysteine => S-Ribosyl-L-homocysteine. S-Adenosyl-L-homocysteine + H2O <=> S-Ribosyl-L-homocysteine + Adenine (R00194, EC 3.2.2.9). Catalysed by adenosylhomocysteine nucleosidase: QEN71_05115.
  L-Arginine => L-Ornithine + Urea. L-Arginine + H2O <=> L-Ornithine + Urea (R00551, EC 3.5.3.1). Catalysed by arginase: QEN71_11930, QEN71_11960.
  D-Fructose 1,6-bisphosphate <=> D-Glyceraldehyde 3-phosphate. D-Fructose 1,6-bisphosphate <=> Glycerone phosphate + D-Glyceraldehyde 3-phosphate (R01068, EC 4.1.2.13). Catalysed by fructose-bisphosphate aldolase, class I: QEN71_13015; fructose-bisphosphate aldolase, class II: fba (QEN71_02435).
  Prephenate => L-Arogenate. Oxaloacetate + L-Arogenate <=> L-Aspartate + Prephenate (R01731, EC 2.6.1.57). Catalysed by aromatic-amino-acid transaminase: QEN71_09725, QEN71_23870.
  L-Arogenate => L-Phenylalanine. L-Arogenate <=> L-Phenylalanine + H2O + CO2 (R00691, EC 4.2.1.51, 4.2.1.91). Catalysed by cyclohexadienyl dehydratase: QEN71_29265; chorismate mutase / prephenate dehydratase: pheA.
  D-Ribose 5-phosphate => 5-Phospho-alpha-D-ribose 1-diphosphate. ATP + D-Ribose 5-phosphate <=> AMP + 5-Phospho-alpha-D-ribose 1-diphosphate (R01049, EC 2.7.6.1). Catalysed by ribose-phosphate pyrophosphokinase: QEN71_01695, prs (QEN71_35455).
  N6-(L-1,3-Dicarboxypropyl)-L-lysine => L-Lysine. N6-(L-1,3-Dicarboxypropyl)-L-lysine + NAD+ + H2O <=> L-Lysine + 2-Oxoglutarate + NADH + H+ (R00715, EC 1.5.1.7). Catalysed by saccharopine dehydrogenase (NAD+, L-lysine forming): QEN71_40330.
  L-Aspartate 4-semialdehyde => L-2,4-Diaminobutanoate. L-Glutamate + L-Aspartate 4-semialdehyde <=> 2-Oxoglutarate + L-2,4-Diaminobutanoate (R06977, EC 2.6.1.76). Catalysed by diaminobutyrate-2-oxoglutarate transaminase: ectB (QEN71_42600).
  3-Methyl-2-oxobutanoic acid => alpha-Isopropylmalate. alpha-Isopropylmalate + CoA <=> Acetyl-CoA + 3-Methyl-2-oxobutanoic acid + H2O (R01213, EC 2.3.3.13). Catalysed by 2-isopropylmalate synthase: leuA (QEN71_01640), QEN71_24190.
  alpha-Isopropylmalate => (2R,3S)-3-Isopropylmalate. (2R,3S)-3-Isopropylmalate <=> alpha-Isopropylmalate (R10170, EC 4.2.1.33). Catalysed by 3-isopropylmalate/(R)-2-methylmalate dehydratase large subunit: leuC, QEN71_39725; 3-isopropylmalate/(R)-2-methylmalate dehydratase small subunit: leuD.
  (2R,3S)-3-Isopropylmalate => 4-Methyl-2-oxopentanoate. (2R,3S)-3-Isopropylmalate + NAD+ <=> 4-Methyl-2-oxopentanoate + CO2 + NADH + H+ (R10052, EC 1.1.1.85). Catalysed by 3-isopropylmalate dehydrogenase: leuB, QEN71_41445.
  L-Aspartate => L-Alanine. L-Aspartate <=> L-Alanine + CO2 (R00397, EC 4.1.1.12). Catalysed by aspartate 4-decarboxylase: QEN71_26105.
  L-Glutamate => L-Glutamine. ATP + L-Glutamate + Ammonia <=> ADP + Orthophosphate + L-Glutamine (R00253, EC 6.3.1.2). Catalysed by glutamine synthetase: glnA (QEN71_05665), QEN71_09495, QEN71_12935, glnT (QEN71_33945), QEN71_42525.
  L-Glutamine => L-Glutamate. 2 L-Glutamate + NADP+ <=> L-Glutamine + 2-Oxoglutarate + NADPH + H+ (R00114, EC 1.4.1.13). Catalysed by glutamate synthase (NADPH) large chain: QEN71_28005; glutamate synthase (NADPH) small chain: QEN71_28000.
  L-Threonine <=> Glycine. L-Threonine <=> Glycine + Acetaldehyde (R00751, EC 4.1.2.48). Catalysed by threonine aldolase: QEN71_05000, ltaE (QEN71_14320).
  Glycine <=> L-Serine. 5,10-Methylenetetrahydrofolate + Glycine + H2O <=> Tetrahydrofolate + L-Serine (R00945, EC 2.1.2.1). Catalysed by glycine hydroxymethyltransferase: QEN71_08310, glyA (QEN71_11055), glyA (QEN71_26230), glyA (QEN71_33595), glyA (QEN71_34005), glyA (QEN71_34310), glyA (QEN71_35510).
  L-Serine => Pyruvate. L-Serine <=> Pyruvate + Ammonia (R00220, EC 4.3.1.17, 4.3.1.19). Catalysed by L-serine dehydratase: QEN71_08035, QEN71_29220; threonine dehydratase: ilvA, eutB, QEN71_22070; L-serine/L-threonine ammonia-lyase: QEN71_09705.
  2-Oxoglutarate <=> L-Glutamate. L-Alanine + 2-Oxoglutarate <=> Pyruvate + L-Glutamate (R00258, EC 2.6.1.2). Catalysed by alanine-synthesizing transaminase: QEN71_22405.
  (S)-1-Pyrroline-5-carboxylate => L-Proline. L-Proline + NAD+ <=> (S)-1-Pyrroline-5-carboxylate + NADH + H+ (R01248, EC 1.5.1.2). Catalysed by pyrroline-5-carboxylate reductase: proC, QEN71_36460.
  O-Phospho-L-serine => L-Cysteine. O-Phospho-L-serine + Hydrogen sulfide <=> L-Cysteine + Orthophosphate (R07274, EC 2.5.1.47). Catalysed by cysteine synthase: QEN71_36645.
  L-Phenylalanine => L-Tyrosine. Tetrahydrobiopterin + L-Phenylalanine + Oxygen <=> Dihydrobiopterin + L-Tyrosine + H2O (R01795, EC 1.14.16.1). Catalysed by phenylalanine-4-hydroxylase: phhA (QEN71_29420).
  O-Acetyl-L-serine => S-Sulfo-L-cysteine. O-Acetyl-L-serine + Thiosulfate <=> S-Sulfo-L-cysteine + Acetate (R03132, EC 2.5.1.144). Catalysed by S-sulfo-L-cysteine synthase (O-acetyl-L-serine-dependent): cysM (QEN71_04135).
  L-Histidinol => L-Histidine. L-Histidinol + 2 NAD+ + H2O <=> L-Histidine + 2 NADH + 2 H+ (R01158, EC 1.1.1.23). Catalysed by histidinol dehydrogenase: hisD.
  L-Leucine <=> 4-Methyl-2-oxopentanoate. L-Leucine + 2-Oxoglutarate <=> 4-Methyl-2-oxopentanoate + L-Glutamate (R01090, EC 2.6.1.42). Catalysed by branched-chain amino acid aminotransferase: QEN71_02410.

Modules complete in this genome
  Valine/isoleucine biosynthesis, pyruvate => valine / 2-oxobutanoate => isoleucine (M00019)
  Serine biosynthesis, glycerate-3P => serine (M00020)
  Cysteine biosynthesis, serine => cysteine (M00021)
  Shikimate pathway, phosphoenolpyruvate + erythrose-4P => chorismate (M00022)
  Tryptophan biosynthesis, chorismate => tryptophan (M00023)
  Phenylalanine biosynthesis, chorismate => phenylpyruvate => phenylalanine (M00024)
  Tyrosine biosynthesis, chorismate => HPP => tyrosine (M00025)
  Histidine biosynthesis, PRPP => histidine (M00026)
  Ornithine biosynthesis, glutamate => ornithine (M00028)
  Citrate cycle, first carbon oxidation, oxaloacetate => 2-oxoglutarate (M00010)
  Glycolysis, core module involving three-carbon compounds (M00002)
  PRPP biosynthesis, ribose-5P => PRPP (M00005)
  Pentose phosphate pathway, non-oxidative phase, fructose-6P => ribose-5P (M00007)
  Proline biosynthesis, glutamate => proline (M00015)
  Lysine biosynthesis, succinyl-DAP pathway, aspartate => lysine (M00016)
  Threonine biosynthesis, aspartate => homoserine => threonine (M00018)
  Isoleucine biosynthesis, threonine => 2-oxobutanoate => isoleucine (M00570)
  Leucine biosynthesis, 2-oxoisovalerate => 2-oxoisocaproate (M00432)
  Arginine biosynthesis, ornithine => arginine (M00844)
